Lysine biosynthesis in Asaia bogorensis NBRC 16594
Subsystem of KBase model GCF_001547995.1, a genome-scale metabolic model of Asaia bogorensis NBRC 16594. It holds 8 reactions and 5 genes.
The model file names no subsystems; reactions are grouped by the subsystem or pathway that their identifiers have in BiGG, VMH, KEGG or MetaCyc, so a group may be only a fragment of its pathway.

1. rxn03012 (rxn03012_c0), EC 3.5.99.-
   L-2-Amino-6-oxopimelate -> H2O + H+ + tetrahydrodipicolinate  (cytosol)

2. Succinyl-CoA:2,3,4,5-tetrahydropyridine-2,6-dicarboxylate N-succinyltransferase (rxn03031_c0), EC 2.3.1.117
   CoA + N-Succinyl-L-2-amino-6-oxopimelate -> H2O + Succinyl-CoA + tetrahydrodipicolinate  (cytosol)
   Genes: dapD

3. N-Succinyl-LL-2,6-diaminoheptanedioate amidohydrolase (rxn01973_c0), EC 3.5.1.18
   H2O + N-Succinyl-L-2,6-diaminopimelate <-> Succinate + LL-2,6-Diaminopimelate  (cytosol)
   Genes: dapE

4. LL-2,6-Diaminoheptanedioate 2-epimerase (rxn01974_c0), EC 5.1.1.7
   LL-2,6-Diaminopimelate <-> meso-2,6-Diaminopimelate  (cytosol)
   Genes: dapF

5. UDP-N-acetylmuramoyl-L-alanyl-D-glutamate:(L)-meso-2,6-diaminoheptanedioate gamma-ligase (ADP-forming) (rxn02011_c0), EC 6.3.2.13
   ATP + meso-2,6-Diaminopimelate + UDP-N-acetylmuramoyl-L-alanyl-D-glutamate -> ADP + Phosphate + H+ + UDP-N-acetylmuramoyl-L-alanyl-D-gamma-glutamyl-meso-2-6-diaminopimelate  (cytosol)
   Genes: Asbog_RS05060

6. UDP-N-acetylmuramoyl-L-alanyl-D-glutamyl-meso-2,6-diaminoheptanedioate:D-alanyl-D-alanine ligase(ADP-forming) (rxn03164_c0), EC 6.3.2.10, 6.3.2.15
   ATP + Ala-Ala + UDP-N-acetylmuramoyl-L-alanyl-D-gamma-glutamyl-meso-2-6-diaminopimelate -> ADP + Phosphate + H+ + UDP-N-acetylmuramoyl-L-alanyl-D-glutamyl-6-carboxy-L-lysyl-D-alanyl- D-alanine  (cytosol)

7. meso-2,6-diaminoheptanedioate carboxy-lyase (L-lysine-forming) (rxn00313_c0), EC 4.1.1.20
   H+ + meso-2,6-Diaminopimelate -> CO2 + L-Lysine  (cytosol)
   Genes: lysA

8. 2,3,4,5-Tetrahydrodipicolinate:NADP+ oxidoreductase (rxn02929_c0), EC 1.3.1.26
   NADPH + H+ + Dihydrodipicolinate -> NADP + tetrahydrodipicolinate  (cytosol)